tarmod (hongzhonglu/AlphaGEM): Steroid biosynthesis
Organism: Saccharomyces cerevisiae S288C
42 reactions and 29 genes.

1. acyl-CoA:sterol acyltransferase (oleoyl-CoA:episterol), ER membrane, EC 2.3.1.26
   oleoyl-CoA + episterol <-> CoA + episteryl oleate  (erm)
   Genes: Q59Z52
   Evidence: PMID 10672016

2. acyl-CoA:sterol acyltransferase (oleoyl-CoA:ergosterol), ER membrane, EC 2.3.1.26
   oleoyl-CoA + ergosterol -> CoA + ergosteryl oleate  (erm)
   Genes: Q59Z52
   Evidence: PMID 10672016
   Note: rxnDirection curated (PR #227)

3. acyl-CoA:sterol acyltransferase (oleoyl-CoA:fecosterol), ER membrane, EC 2.3.1.26
   oleoyl-CoA + fecosterol <-> CoA + fecosteryl oleate  (erm)
   Genes: Q59Z52
   Evidence: PMID 10672016

4. acyl-CoA:sterol acyltransferase (oleoyl-CoA:lanosterol), ER membrane, EC 2.3.1.26
   oleoyl-CoA + lanosterol -> CoA + lanosteryl oleate  (erm)
   Genes: Q59Z52
   Evidence: PMID 10672016
   Note: rxnDirection curated (PR #227)

5. acyl-CoA:sterol acyltransferase (oleoyl-CoA:zymosterol), ER membrane, EC 2.3.1.26
   oleoyl-CoA + zymosterol <-> CoA + zymosteryl oleate  (erm)
   Genes: Q59Z52
   Evidence: PMID 10672016

6. acyl-CoA:sterol acyltransferase (palmitoleoyl-CoA:episterol), ER membrane, EC 2.3.1.26
   palmitoleoyl-CoA(4-) + episterol <-> CoA + episteryl palmitoleate  (erm)
   Genes: Q59Z52
   Evidence: PMID 10672016

7. acyl-CoA:sterol acyltransferase (palmitoleoyl-CoA:ergosterol), ER membrane, EC 2.3.1.26
   palmitoleoyl-CoA(4-) + ergosterol <-> CoA + ergosteryl palmitoleate  (erm)
   Genes: Q59Z52
   Evidence: PMID 10672016

8. acyl-CoA:sterol acyltransferase (palmitoleoyl-CoA:fecosterol), ER membrane, EC 2.3.1.26
   palmitoleoyl-CoA(4-) + fecosterol <-> CoA + fecosteryl palmitoleate  (erm)
   Genes: Q59Z52
   Evidence: PMID 10672016

9. acyl-CoA:sterol acyltransferase (palmitoleoyl-CoA:lanosterol), ER membrane, EC 2.3.1.26
   palmitoleoyl-CoA(4-) + lanosterol <-> CoA + lanosteryl palmitoleate  (erm)
   Genes: Q59Z52
   Evidence: PMID 10672016

10. acyl-CoA:sterol acyltransferase (palmitoleoyl-CoA:zymosterol), ER membrane, EC 2.3.1.26
   palmitoleoyl-CoA(4-) + zymosterol <-> CoA + zymosteryl palmitoleate  (erm)
   Genes: Q59Z52
   Evidence: PMID 10672016

11. C-s24 sterol reductase, EC 1.3.1.71
   ergosta-5,7,22,24(28)-tetraen-3beta-ol + H+ + NADPH -> ergosterol + NADP(+)  (er)
   Genes: A0A1D8PJ25

12. lanosterol synthase, EC 5.4.99.7
   (S)-2,3-epoxysqualene -> lanosterol  (cytosol)
   Genes: Q04782

13. cytochrome P450 lanosterol 14-alpha-demethylase (NADP), EC 1.14.13.70, 1.6.2.4
   2 H+ + lanosterol + 3 NADPH + 3 oxygen -> 4,4-dimethyl-5alpha-cholesta-8,14,24-trien-3beta-ol + formate + 4 H2O + 3 NADP(+)  (cytosol)
   Genes: (Q5AGW4 and A0A1D8PLR7) or (A0A1D8PM13 and A0A1D8PLR7) or (A0A1D8PMR7 and A0A1D8PLR7) or (A0A1D8PQ77 and A0A1D8PLR7) or (A0A1D8PRP5 and A0A1D8PLR7) or (Q59K96 and A0A1D8PLR7) or (A0A1D8PRN7 and A0A1D8PLR7) or (P10613 and A0A1D8PLR7)
   Evidence: PMID 10622712

14. C-14 sterol reductase, EC 1.3.1.70
   4,4-dimethyl-5alpha-cholesta-8,14,24-trien-3beta-ol + H+ + NADPH -> 14-demethyllanosterol + NADP(+)  (cytosol)
   Genes: A0A1D8PIC7

15. C-4 sterol methyl oxidase (4,4-dimethylzymosterol), EC 1.14.13.72
   14-demethyllanosterol [cytosol] + 5 H+ [cytosol] + 3 oxygen [cytosol] + 6 Ferrocytochrome b5 [erm] -> 4beta-methylzymosterol-4alpha-carboxylic acid [cytosol] + 4 H2O [cytosol] + 6 Ferricytochrome b5 [erm]
   Genes: A0A1D8PLB5 or O59933
   Note: model.S(601,217) curated (PR #222)

16. C-3 sterol dehydrogenase (4-methylzymosterol), EC 1.1.1.170
   4beta-methylzymosterol-4alpha-carboxylic acid + NAD -> 3-dehydro-4-methylzymosterol + CO2 + NADH  (cytosol)
   Genes: A0A1D8PPI6 or Q5A1B0
   Note: model.S(601,211) curated (PR #222)

17. C-3 sterol keto reductase (4-methylzymosterol), EC 1.1.1.270
   3-dehydro-4-methylzymosterol + H+ + NADPH -> 4alpha-methylzymosterol + NADP(+)  (cytosol)
   Genes: A0A1D8PCJ0 or Q5A888

18. C-4 methyl sterol oxidase, EC 1.14.13.72
   4alpha-methylzymosterol + H+ + NADPH + oxygen -> H2O + NADP(+) + zymosterol intermediate 1a  (cytosol)
   Genes: A0A1D8PLB5 or O59933

19. C-3 sterol dehydrogenase, EC 1.1.1.170
   NADP(+) + zymosterol intermediate 1c -> CO2 + NADPH + zymosterol intermediate 2  (cytosol)
   Genes: A0A1D8PPI6 or Q5A1B0
   Evidence: PMID 22194828
   Note: model.S(601,210) curated (PR #222)

20. C-3 sterol keto reductase (zymosterol), EC 1.1.1.270
   H+ + NADPH + zymosterol intermediate 2 -> NADP(+) + zymosterol  (cytosol)
   Genes: A0A1D8PCJ0 or Q5A888

21. S-adenosyl-methionine delta-24-sterol-c-methyltransferase, EC 2.1.1.41
   S-adenosyl-L-methionine + zymosterol -> fecosterol + H+ + S-adenosyl-L-homocysteine  (cytosol)
   Genes: O74198

22. C-8 sterol isomerase, EC 5.-.-.-
   fecosterol -> episterol  (cytosol)
   Genes: A0A1D8PCB9

23. C-5 sterol desaturase, EC 1.14.19.20
   episterol + H+ + NADPH + oxygen -> ergosta-5,7,24(28)-trien-3beta-ol + 2 H2O + NADP(+)  (cytosol)
   Genes: Q59VG6

24. C-22 sterol desaturase (NADP), EC 1.14.19.41
   ergosta-5,7,24(28)-trien-3beta-ol + H+ + NADPH + oxygen -> ergosta-5,7,22,24(28)-tetraen-3beta-ol + 2 H2O + NADP(+)  (cytosol)
   Genes: A0A1D8PM13 or A0A1D8PMR7 or A0A1D8PQ77 or A0A1D8PRP5 or Q59K96 or A0A1D8PRN7 or G1UB11

25. cholestenol delta-isomerase, lumped reaction
   oxygen + S-adenosyl-L-methionine + zymosterol -> ergosta-5,7,22,24(28)-tetraen-3beta-ol + H+ + 2 H2O + S-adenosyl-L-homocysteine  (cytosol)

26. C-4 methyl sterol oxidase, EC 1.14.13.72
   H+ + NADPH + oxygen + zymosterol intermediate 1a -> 2 H2O + NADP(+) + zymosterol intermediate 1b  (cytosol)
   Genes: A0A1D8PLB5 or O59933

27. C-4 methyl sterol oxidase, EC 1.14.13.72
   NADPH + oxygen + zymosterol intermediate 1b -> H2O + NADP(+) + zymosterol intermediate 1c  (cytosol)
   Genes: A0A1D8PLB5 or O59933
   Evidence: PMID 22194828
   Note: model.S(601,216) curated (PR #222)

28. squalene epoxidase (NAD), EC 1.14.14.17
   H+ + NADH + oxygen + squalene -> (S)-2,3-epoxysqualene + H2O + NAD  (er)
   Genes: Q92206
   Evidence: PMID 10622712

29. squalene epoxidase (NADP), EC 1.14.14.17
   H+ + NADPH + oxygen + squalene -> (S)-2,3-epoxysqualene + H2O + NADP(+)  (er)
   Genes: Q92206
   Evidence: PMID 10622712

30. squalene synthase, EC 2.5.1.21
   2 farnesyl diphosphate + H+ + NADPH -> 2 diphosphate + NADP(+) + squalene  (cytosol)
   Genes: A0A1D8PJ15 or A0A1D8PI71

31. ergosteryl ester hydrolase (16:1), lipid particle, EC 3.1.1.13
   ergosteryl palmitoleate + H2O -> ergosterol + H+ + palmitoleate  (lp)
   Genes: A0A1D8PI33 or Q5AD17 or A0A1D8PFN1
   Evidence: PMID 16835446, 14640980

32. ergosteryl ester hydrolase (18:1), lipid particle, EC 3.1.1.13
   H2O + ergosteryl oleate -> ergosterol + H+ + oleate  (lp)
   Genes: A0A1D8PI33 or Q5AD17 or A0A1D8PFN1
   Evidence: PMID 16835446, 14640980

33. episteryl ester hydrolase (16:1), lipid particle, EC 3.1.1.13
   H2O + episteryl palmitoleate -> H+ + palmitoleate + episterol  (lp)
   Genes: A0A1D8PI33
   Evidence: PMID 16835446

34. episteryl ester hydrolase (18:1), lipid particle, EC 3.1.1.13
   H2O + episteryl oleate -> H+ + oleate + episterol  (lp)
   Genes: A0A1D8PI33
   Evidence: PMID 16835446

35. fecosteryl ester hydrolase (16:1), lipid particle, EC 3.1.1.13
   H2O + fecosteryl palmitoleate -> fecosterol + H+ + palmitoleate  (lp)
   Genes: A0A1D8PI33
   Evidence: PMID 16835446

36. fecosteryl ester hydrolase (18:1), lipid particle, EC 3.1.1.13
   H2O + fecosteryl oleate -> fecosterol + H+ + oleate  (lp)
   Genes: A0A1D8PI33
   Evidence: PMID 16835446

37. lanosteryl ester hydrolase (16:1), lipid particle, EC 3.1.1.13
   H2O + lanosteryl palmitoleate -> H+ + palmitoleate + lanosterol  (lp)
   Genes: A0A1D8PI33
   Evidence: PMID 16835446

38. lanosteryl ester hydrolase (18:1), lipid particle, EC 3.1.1.13
   H2O + lanosteryl oleate -> H+ + oleate + lanosterol  (lp)
   Genes: A0A1D8PI33
   Evidence: PMID 16835446

39. zymosteryl ester hydrolase (16:1), lipid particle, EC 3.1.1.13
   H2O + zymosteryl palmitoleate -> H+ + zymosterol + palmitoleate  (lp)
   Genes: A0A1D8PI33
   Evidence: PMID 16835446

40. zymosteryl ester hydrolase (18:1), lipid particle, EC 3.1.1.13
   H2O + zymosteryl oleate -> H+ + zymosterol + oleate  (lp)
   Genes: A0A1D8PI33
   Evidence: PMID 16835446

41. zymosteryl ester hydrolase (16:1), cell envelope, EC 3.1.1.13
   H2O + zymosteryl palmitoleate -> H+ + zymosterol + palmitoleate  (ce)
   Genes: A0A1D8PI33
   Evidence: PMID 15632184

42. zymosteryl ester hydrolase (18:1), cell envelope, EC 3.1.1.13
   H2O + zymosteryl oleate -> H+ + zymosterol + oleate  (ce)
   Genes: A0A1D8PI33
   Evidence: PMID 15632184

Genes: Q59Z52, A0A1D8PIC7, A0A1D8PM13, A0A1D8PMR7, A0A1D8PQ77, A0A1D8PRP5, Q59K96, A0A1D8PRN7, G1UB11, A0A1D8PPI6, Q5A1B0, A0A1D8PCJ0, Q5A888, A0A1D8PLB5, O59933, Q59VG6, A0A1D8PCB9, A0A1D8PJ25, Q5AGW4, A0A1D8PLR7, P10613, Q04782, O74198, Q92206, A0A1D8PJ15, A0A1D8PI71, A0A1D8PI33, Q5AD17, A0A1D8PFN1